Pantothenate and CoA biosynthesis in Hoylesella enoeca
Subsystem of KBase model GCF_001444445.1, a genome-scale metabolic model of Hoylesella enoeca. It holds 12 reactions and 5 genes.
The model file names no subsystems; reactions are grouped by the subsystem or pathway that their identifiers have in BiGG, VMH, KEGG or MetaCyc, so a group may be only a fragment of its pathway.

reaction | equation | compartment | EC | gene rule | PMID
rxn12510_c0: ATP:pantothenate 4'-phosphotransferase | ATP + PAN <-> ADP + H+ + 4-phosphopantothenate | cytosol | 2.7.1.33 | AS203_RS01615 | -
rxn09177_c0: (R)-4'-Phosphopantothenate:L-cysteine ligase | CTP + L-Cysteine + 4-phosphopantothenate -> PPi + CMP + 2 H+ + (R)-4'-Phosphopantothenoyl-L-cysteine | cytosol | 6.3.2.5 | AS203_RS05670 | -
rxn02341_c0: N-[(R)-4'-Phosphopantothenoyl]-L-cysteine carboxy-lyase | H+ + (R)-4'-Phosphopantothenoyl-L-cysteine -> CO2 + Phosphopantetheine | cytosol | 4.1.1.36 | AS203_RS05670 | -
rxn02175_c0: ATP:pantetheine-4'-phosphate adenylyltransferase | ATP + Phosphopantetheine <-> PPi + Dephospho-CoA | cytosol | 2.7.7.3 | AS203_RS12035 | -
rxn00100_c0: ATP:dephospho-CoA 3'-phosphotransferase | ATP + Dephospho-CoA -> ADP + CoA + H+ | cytosol | 2.7.1.24 | AS203_RS03270 | -
rxn06022_c0: [Acyl-carrier-protein] 4'-pantetheine-phosphohydrolase | 2 H+ + Phosphopantetheine + apo-ACP -> H2O + ACP | cytosol | 3.1.4.14 | - | -
rxn12512_c0: (R)-4'-Phosphopantothenate:L-cysteine ligase | ATP + L-Cysteine + 4-phosphopantothenate -> PPi + AMP + 2 H+ + (R)-4'-Phosphopantothenoyl-L-cysteine | cytosol | 6.3.2.5, 6.3.2.51 | AS203_RS05670 | -
rxn00003_c0: pyruvate:pyruvate acetaldehydetransferase (decarboxylating) | 2 Pyruvate + H+ -> CO2 + ALCTT | cytosol | 2.2.1.6 | - | -
rxn02186_c0: 2,3-Dihydroxy-3-methylbutanoate:NADP+ oxidoreductase (isomerizing) | NADPH + H+ + ALCTT -> NADP + 2,3-Dihydroxy-isovalerate | cytosol | 1.1.1.86 | - | -
rxn00898_c0: 2,3-Dihydroxy-3-methylbutanoate hydro-lyase | 2,3-Dihydroxy-isovalerate -> H2O + 3-Methyl-2-oxobutanoate | cytosol | 4.2.1.9 | - | -
rxn00912_c0: 5,10-Methylenetetrahydrofolate:3-methyl-2-oxobutanoate hydroxymethyltransferase | H2O + 3-Methyl-2-oxobutanoate + 5-10-Methylenetetrahydrofolate <-> Tetrahydrofolate + 2-Dehydropantoate | cytosol | 2.1.2.11 | AS203_RS06735 | -
rxn01790_c0: (R)-Pantoate:NADP+ 2-oxidoreductase | NADPH + H+ + 2-Dehydropantoate -> NADP + Pantoate | cytosol | 1.1.1.169 | - | -